One subsystem of filtered-Reactions.tbl (DriesClose/Validation-PaRMMoSaHN), a genome-scale metabolic model of an organism or community that the file does not name: 9 reactions and 2 genes.

1. (2E,6E)-farnesyl-diphosphate:isopentenyl-diphosphate cistransferase (adding 8 isopentenyl units), EC 2.5.1.31
   7 Isopentenyldiphosphate + trans,trans,cis-Geranylgeranyl diphosphate → 7 PPi + 7 H+ + Bactoprenyl diphosphate  (cytosol)
   Genes: KDHFCO_12535

2. Undecaprenyl-diphosphate phosphohydrolase, EC 3.6.1.27
   H2O + Bactoprenyl diphosphate → Phosphate + 2 H+ + Undecaprenylphosphate  (cytosol)
   Genes: KDHFCO_12880

3. trans,trans,cis-geranylgeranyl-diphosphate:isopentenyl-diphosphate, EC 2.5.1.31
   H+ + Isopentenyldiphosphate + trans,trans,cis-Geranylgeranyl diphosphate → PPi + ditrans,dicis-Pentaprenyl diphosphate  (cytosol)
   Genes: KDHFCO_12535

4. ditrans,dicis-pentaprenyl-diphosphate:isopentenyl-diphosphate, EC 2.5.1.31
   Isopentenyldiphosphate + ditrans,dicis-Pentaprenyl diphosphate → PPi + H+ + ditrans,tricis-Hexaprenyl diphosphate  (cytosol)
   Genes: KDHFCO_12535

5. ditrans,tricis-hexaprenyl-diphosphate:isopentenyl-diphosphate, EC 2.5.1.31
   Isopentenyldiphosphate + ditrans,tricis-Hexaprenyl diphosphate → PPi + H+ + ditrans,tetracis-Heptaprenyl diphosphate  (cytosol)
   Genes: KDHFCO_12535

6. ditrans,tetracis-heptaprenyl-diphosphate:isopentenyl-diphosphate, EC 2.5.1.31
   Isopentenyldiphosphate + ditrans,tetracis-Heptaprenyl diphosphate → PPi + H+ + ditrans,pentacis-Octaprenyl diphosphate  (cytosol)
   Genes: KDHFCO_12535

7. ditrans,pentacis-octaprenyl-diphosphate:isopentenyl-diphosphate, EC 2.5.1.31
   Isopentenyldiphosphate + ditrans,pentacis-Octaprenyl diphosphate → PPi + H+ + ditrans,hexacis-Nonaprenyl diphosphate  (cytosol)
   Genes: KDHFCO_12535

8. ditrans,hexacis-nonaprenyl-diphosphate:isopentenyl-diphosphate, EC 2.5.1.31
   Isopentenyldiphosphate + ditrans,hexacis-Nonaprenyl diphosphate → PPi + 3 H+ + all trans Decaprenyl diphosphate  (cytosol)
   Genes: KDHFCO_12535

9. Di-trans-poly-cis-decaprenylcistransferase, EC 2.5.1.31
   Isopentenyldiphosphate + all trans Decaprenyl diphosphate → PPi + H+ + Bactoprenyl diphosphate  (cytosol)
   Genes: KDHFCO_12535

Genes: KDHFCO_12880, KDHFCO_12535

Subsystem: di-trans,poly-cis-undecaprenyl phosphate biosynthesis